mannitol cycle in an organism or community that the file does not name
Subsystem of bin1 (pavan-kumar-s/community_modelling), a genome-scale metabolic model of an organism or community that the file does not name. It holds 8 reactions and 10 genes.

1. D-Mannitol-1-phosphate:NAD+ 5-oxidoreductase (rxn00546_c0), EC 1.1.1.17
   NAD + D-mannitol-1-phosphate <-> H+ + NADH + D-fructose-6-phosphate  (cytosol)
   Genes: NODE_11_76962_78107 or NODE_8_34657_33512
   KEGG R00758; MetaNetX MNXR106667

2. D-Mannitol-1-phosphate phosphohydrolase (rxn01560_c0), EC 3.1.3.22
   H2O + D-mannitol-1-phosphate -> Phosphate + D-Mannitol  (cytosol)
   Genes: NODE_1_634952_634287
   KEGG R02167; MetaNetX MNXR107343

3. D-Mannitol:NAD+ 2-oxidoreductase (rxn00629_c0), EC 1.1.1.67
   NAD + D-Mannitol <-> H+ + NADH + D-Fructose  (cytosol)
   Genes: NODE_1_164128_162680 or NODE_1_1236421_1235096
   KEGG R00868; MetaNetX MNXR101675

4. ATP:D-fructose 6-phosphotransferase (rxn00547_c0), EC 2.7.1.4
   ATP + D-Fructose -> H+ + ADP + D-fructose-6-phosphate  (cytosol)
   Genes: NODE_1_1130575_1129706 or NODE_11_149116_148235 or NODE_18_122681_123589 or NODE_3_117943_118842
   KEGG R00760; MetaNetX MNXR106668

5. ATP:D-fructose 6-phosphotransferase (rxn15081_c0), EC 2.7.1.4
   ATP + D-Fructose -> H+ + ADP + 6-O-phosphonato-beta-D-fructofuranose  (cytosol)
   Genes: NODE_1_1130575_1129706 or NODE_11_149116_148235 or NODE_18_122681_123589 or NODE_3_117943_118842

6. D-Mannitol-1-phosphate:NAD+ 5-oxidoreductase (rxn15354_c0), EC 1.1.1.17
   NAD + D-mannitol-1-phosphate <-> H+ + NADH + 6-O-phosphonato-beta-D-fructofuranose  (cytosol)
   Genes: NODE_11_76962_78107 or NODE_2_106629_107405 or NODE_8_34657_33512

7. ATP:D-fructose 6-phosphotransferase (rxn15435_c0), EC 2.7.1.4
   ATP + FRUCTOSE -> H+ + ADP + 6-O-phosphonato-beta-D-fructofuranose  (cytosol)
   Genes: NODE_1_1130575_1129706 or NODE_11_149116_148235 or NODE_18_122681_123589 or NODE_3_117943_118842

8. mannitol-1-phosphate phosphatase (rxn20172_c0), EC 3.1.3.22
   H2O + 1-O-phosphonato-D-mannitol -> Phosphate + D-Mannitol  (cytosol)
   Genes: NODE_1_634952_634287

Genes: NODE_11_76962_78107, NODE_8_34657_33512, NODE_1_1130575_1129706, NODE_11_149116_148235, NODE_18_122681_123589, NODE_3_117943_118842, NODE_1_164128_162680, NODE_1_1236421_1235096, NODE_1_634952_634287, NODE_2_106629_107405